One subsystem of 1283.980 (emmamglass/Bacterial_Pathogens_GENRE_Database), a genome-scale metabolic model of Staphylococcus haemolyticus: 14 reactions and 23 genes.
The model file names no subsystems; reactions are grouped by the subsystem or pathway that their identifiers have in BiGG, VMH, KEGG or MetaCyc, so a group may be only a fragment of its pathway.
The model names genes by KEGG entries, such as sha:SH1371. These are probably homologs, not this organism's own genes.

1. Glyoxalase Ii, EC 3.1.2.6
   (R)-S-Lactoylglutathione + H2O <-> GSH + H+ + D-Lactate  (cytosol)
   Genes: sha:SH1371 or dji:CH75_05845 or cmiu:B1H56_04040 or rhk:Kim5_PD00112 or phx:KGNDJEFE_00345 or myg:ASO20_01050

2. (R)-S-Lactoylglutathione methylglyoxal-lyase (isomerizing), EC 4.4.1.5
   (R)-S-Lactoylglutathione <-> 2-Oxopropanal + GSH  (cytosol)
   Genes: bcq:BCQ_2088 or cohn:KCTCHS21_57290 or bsol:FSW04_24995

3. (R)-Lactate Hydro-Lyase, EC 4.2.1.130
   H2O + 2-Oxopropanal -> H+ + D-Lactate  (cytosol)
   Genes: amyc:CU254_23335

4. D-Lactate Dehydrogenase, EC 1.1.1.28
   NAD + D-Lactate <-> NADH + Pyruvate + H+  (cytosol)
   Genes: sha:SH0493 or sha:SH0545

5. Ppdk, EC 2.7.9.1
   ATP + Phosphate + Pyruvate -> PPi + AMP + Phosphoenolpyruvate + 2 H+  (cytosol)
   Genes: shh:ShL2_00346

6. NTP:pyruvate O2-phosphotransferase, EC 2.7.1.40
   NTP + Pyruvate <-> NDP + Phosphoenolpyruvate + H+  (cytosol)
   Genes: sha:SH1227

7. 'malic' enzyme, EC 1.1.1.38, 1.1.1.39
   NAD + L-Malate <-> NADH + CO2 + Pyruvate  (cytosol)
   Genes: shh:ShL2_01108

8. Aldehyde Dehydrogenase, EC 1.2.1.22, 1.2.1.23, 1.2.1.3
   H2O + NAD + 2-Oxopropanal <-> NADH + Pyruvate + 2 H+  (cytosol)
   Genes: sha:SH0552

9. Pyruvate:oxygen 2-oxidoreductase (phosphorylating), EC 1.2.3.3
   O2 + Phosphate + Pyruvate + H+ -> Acetylphosphate + CO2 + H2O2  (cytosol)
   Genes: shh:ShL2_00415

10. Acylphosphatase, EC 3.6.1.7
   H2O + Acetylphosphate -> Phosphate + Acetate + H+  (cytosol)
   Genes: sha:SH1507

11. ATP:acetate adenylyltransferase, EC 6.2.1.1
   ATP + Acetate -> Acetyl adenylate + PPi  (cytosol)
   Genes: shh:ShL2_01077 or sha:SH0436 or lok:Loa_02491

12. Acetyl Adenylate:Coa Acetyltransferase, EC 6.2.1.1
   CoA + Acetyl adenylate <-> AMP + Acetyl-CoA + H+  (cytosol)
   Genes: shh:ShL2_01077 or sha:SH0436 or lok:Loa_02491

13. (S)-Malate:(acceptor) oxidoreductase, EC 1.1.5.4
   FAD + L-Malate <-> Oxaloacetate + FADH2  (cytosol)
   Genes: shh:ShL2_00348 or shh:ShL2_00592

14. (S)-lactaldehyde:NAD+ oxidoreductase, EC 1.2.1.-, 1.2.1.21, 1.2.1.22
   L-Lactaldehyde + H2O + NAD <-> NADH + 2 H+ + L-Lactate  (cytosol)
   Genes: sha:SH0552

Subsystem: Pyruvate metabolism